Pathway: Biosynthesis of amino acids - Corynebacterium pseudotuberculosis PAT10
KEGG pathway cpz01230
Organism: Corynebacterium pseudotuberculosis PAT10 (Prokaryotes > Bacteria > Actinomycetota > Corynebacterium)
Derived from the reference map by orthology, which does not show that the pathway is active here.
Class: Pathway map

[Lysine biosynthesis, succinyl-DAP pathway, aspartate => lysine (module M00016, complete in this genome)]
Step 1: L-Aspartate => 4-Phospho-L-aspartate. ATP + L-Aspartate <=> ADP + 4-Phospho-L-aspartate (R00480, EC 2.7.2.4). Catalysed by aspartate kinase: lysC (CpPAT10_0172).
Step 2: 4-Phospho-L-aspartate => L-Aspartate 4-semialdehyde. L-Aspartate 4-semialdehyde + Orthophosphate + NADP+ <=> 4-Phospho-L-aspartate + NADPH + H+ (R02291, EC 1.2.1.11). Catalysed by aspartate-semialdehyde dehydrogenase: asd (CpPAT10_0174).
Step 3: L-Aspartate 4-semialdehyde => (2S,4S)-4-Hydroxy-2,3,4,5-tetrahydrodipicolinate. L-Aspartate 4-semialdehyde + Pyruvate <=> (2S,4S)-4-Hydroxy-2,3,4,5-tetrahydrodipicolinate + H2O (R10147, EC 4.3.3.7). Catalysed by 4-hydroxy-tetrahydrodipicolinate synthase: dapA (CpPAT10_1261), dapA1 (CpPAT10_1637), nanL (CpPAT10_2072).
Step 4: (2S,4S)-4-Hydroxy-2,3,4,5-tetrahydrodipicolinate => 2,3,4,5-Tetrahydrodipicolinate. 2,3,4,5-Tetrahydrodipicolinate + NAD+ + H2O <=> (2S,4S)-4-Hydroxy-2,3,4,5-tetrahydrodipicolinate + NADH + H+ (R04198, EC 1.17.1.8). Catalysed by 4-hydroxy-tetrahydrodipicolinate reductase: dapB (CpPAT10_1263). Alternatively: 2,3,4,5-Tetrahydrodipicolinate + NADP+ + H2O <=> (2S,4S)-4-Hydroxy-2,3,4,5-tetrahydrodipicolinate + NADPH + H+ (R04199, EC 1.17.1.8). Catalysed by 4-hydroxy-tetrahydrodipicolinate reductase: dapB.
Step 5: 2,3,4,5-Tetrahydrodipicolinate => N-Succinyl-2-L-amino-6-oxoheptanedioate. Succinyl-CoA + 2,3,4,5-Tetrahydrodipicolinate + H2O <=> CoA + N-Succinyl-2-L-amino-6-oxoheptanedioate (R04365, EC 2.3.1.117). Catalysed by 2,3,4,5-tetrahydropyridine-2,6-dicarboxylate N-succinyltransferase: dapD (CpPAT10_0775), dapD1 (CpPAT10_0777).
Step 6: N-Succinyl-2-L-amino-6-oxoheptanedioate => N-Succinyl-LL-2,6-diaminoheptanedioate. N-Succinyl-LL-2,6-diaminoheptanedioate + 2-Oxoglutarate <=> N-Succinyl-2-L-amino-6-oxoheptanedioate + L-Glutamate (R04475, EC 2.6.1.17). Catalysed by acetylornithine/N-succinyldiaminopimelate aminotransferase: argD (CpPAT10_0949).
Step 7: N-Succinyl-LL-2,6-diaminoheptanedioate => LL-2,6-Diaminoheptanedioate. N-Succinyl-LL-2,6-diaminoheptanedioate + H2O <=> Succinate + LL-2,6-Diaminoheptanedioate (R02734, EC 3.5.1.18). Catalysed by succinyl-diaminopimelate desuccinylase: dapE (CpPAT10_0778).
Step 8: LL-2,6-Diaminoheptanedioate <=> meso-2,6-Diaminoheptanedioate (R02735, EC 5.1.1.7). Catalysed by diaminopimelate epimerase: dapF (CpPAT10_1238).
Step 9: meso-2,6-Diaminoheptanedioate => L-Lysine. meso-2,6-Diaminoheptanedioate <=> L-Lysine + CO2 (R00451, EC 4.1.1.20). Catalysed by diaminopimelate decarboxylase: lysA (CpPAT10_0621), lysA (CpPAT10_0830).

[Histidine biosynthesis, PRPP => histidine (module M00026, complete in this genome)]
Step 1: 5-Phospho-alpha-D-ribose 1-diphosphate => 1-(5-Phospho-D-ribosyl)-ATP. 1-(5-Phospho-D-ribosyl)-ATP + Diphosphate <=> ATP + 5-Phospho-alpha-D-ribose 1-diphosphate (R01071, EC 2.4.2.17). Catalysed by ATP phosphoribosyltransferase: hisG (CpPAT10_1043).
Step 2: 1-(5-Phospho-D-ribosyl)-ATP => Phosphoribosyl-AMP. 1-(5-Phospho-D-ribosyl)-ATP + H2O <=> Phosphoribosyl-AMP + Diphosphate (R04035, EC 3.6.1.31). Catalysed by phosphoribosyl-ATP pyrophosphohydrolase: hisE (CpPAT10_1044).
Step 3: Phosphoribosyl-AMP => 5-(5-Phospho-D-ribosylaminoformimino)-1-(5-phosphoribosyl)-imidazole-4-carboxamide. Phosphoribosyl-AMP + H2O <=> 5-(5-Phospho-D-ribosylaminoformimino)-1-(5-phosphoribosyl)-imidazole-4-carboxamide (R04037, EC 3.5.4.19). Catalysed by phosphoribosyl-AMP cyclohydrolase: hisI (CpPAT10_1349).
Step 4: 5-(5-Phospho-D-ribosylaminoformimino)-1-(5-phosphoribosyl)-imidazole-4-carboxamide <=> N-(5'-Phospho-D-1'-ribulosylformimino)-5-amino-1-(5''-phospho-D-ribosyl)-4-imidazolecarboxamide (R04640, EC 5.3.1.16). Catalysed by phosphoribosyl isomerase A: hisA (CpPAT10_1352).
Step 5: N-(5'-Phospho-D-1'-ribulosylformimino)-5-amino-1-(5''-phospho-D-ribosyl)-4-imidazolecarboxamide => D-erythro-1-(Imidazol-4-yl)glycerol 3-phosphate. N-(5'-Phospho-D-1'-ribulosylformimino)-5-amino-1-(5''-phospho-D-ribosyl)-4-imidazolecarboxamide + L-Glutamine <=> D-erythro-1-(Imidazol-4-yl)glycerol 3-phosphate + 1-(5'-Phosphoribosyl)-5-amino-4-imidazolecarboxamide + L-Glutamate (R04558, EC 4.3.2.10). Catalysed by imidazole glycerol-phosphate synthase subunit HisF: hisF (CpPAT10_1350); imidazole glycerol-phosphate synthase subunit HisH: hisH (CpPAT10_1353).
Step 6: D-erythro-1-(Imidazol-4-yl)glycerol 3-phosphate => 3-(Imidazol-4-yl)-2-oxopropyl phosphate. D-erythro-1-(Imidazol-4-yl)glycerol 3-phosphate <=> 3-(Imidazol-4-yl)-2-oxopropyl phosphate + H2O (R03457, EC 4.2.1.19). Catalysed by imidazoleglycerol-phosphate dehydratase: hisB (CpPAT10_1356).
Step 7: 3-(Imidazol-4-yl)-2-oxopropyl phosphate => L-Histidinol phosphate. L-Histidinol phosphate + 2-Oxoglutarate <=> 3-(Imidazol-4-yl)-2-oxopropyl phosphate + L-Glutamate (R03243, EC 2.6.1.9). Catalysed by histidinol-phosphate aminotransferase: pat (CpPAT10_0121), hisC (CpPAT10_1357), cobC (CpPAT10_1491).
Step 8: L-Histidinol phosphate => L-Histidinol. L-Histidinol phosphate + H2O <=> L-Histidinol + Orthophosphate (R03013, EC 3.1.3.15). Catalysed by histidinol-phosphatase: hisN (CpPAT10_0575).
Step 9: L-Histidinol => L-Histidinal. L-Histidinol + NAD+ <=> L-Histidinal + NADH + H+ (R03012, EC 1.1.1.23). Catalysed by histidinol dehydrogenase: hisD (CpPAT10_1358).
Step 10: L-Histidinal => L-Histidine. L-Histidinal + H2O + NAD+ <=> L-Histidine + NADH + H+ (R01163, EC 1.1.1.23). Catalysed by histidinol dehydrogenase: hisD.

[Shikimate pathway, phosphoenolpyruvate + erythrose-4P => chorismate (module M00022, complete in this genome)]
Step 1: Phosphoenolpyruvate + D-Erythrose 4-phosphate => 2-Dehydro-3-deoxy-D-arabino-heptonate 7-phosphate. Phosphoenolpyruvate + D-Erythrose 4-phosphate + H2O <=> 2-Dehydro-3-deoxy-D-arabino-heptonate 7-phosphate + Orthophosphate (R01826, EC 2.5.1.54). Catalysed by 3-deoxy-7-phosphoheptulonate synthase: aroG (CpPAT10_1409).
Step 2: 2-Dehydro-3-deoxy-D-arabino-heptonate 7-phosphate => 3-Dehydroquinate. 2-Dehydro-3-deoxy-D-arabino-heptonate 7-phosphate <=> 3-Dehydroquinate + Orthophosphate (R03083, EC 4.2.3.4). Catalysed by 3-dehydroquinate synthase: aroB (CpPAT10_1138).
Step 3: 3-Dehydroquinate => 3-Dehydroshikimate. 3-Dehydroquinate <=> 3-Dehydroshikimate + H2O (R03084, EC 4.2.1.10). Catalysed by 3-dehydroquinate dehydratase II: aroQ (CpPAT10_1137).
Step 4: 3-Dehydroshikimate => Shikimate. Shikimate + NADP+ <=> 3-Dehydroshikimate + NADPH + H+ (R02413, EC 1.1.1.25). Catalysed by shikimate dehydrogenase: aroE (CpPAT10_0799).
Step 5: Shikimate => Shikimate 3-phosphate. ATP + Shikimate <=> ADP + Shikimate 3-phosphate (R02412, EC 2.7.1.71). Catalysed by shikimate kinase: aroK (CpPAT10_1139).
Step 6: Shikimate 3-phosphate => 5-O-(1-Carboxyvinyl)-3-phosphoshikimate. Phosphoenolpyruvate + Shikimate 3-phosphate <=> Orthophosphate + 5-O-(1-Carboxyvinyl)-3-phosphoshikimate (R03460, EC 2.5.1.19). Catalysed by 3-phosphoshikimate 1-carboxyvinyltransferase: aroA (CpPAT10_0530).
Step 7: 5-O-(1-Carboxyvinyl)-3-phosphoshikimate => Chorismate. 5-O-(1-Carboxyvinyl)-3-phosphoshikimate <=> Chorismate + Orthophosphate (R01714, EC 4.2.3.5). Catalysed by chorismate synthase: aroC (CpPAT10_1140).

[Tryptophan biosynthesis, chorismate => tryptophan (module M00023, complete in this genome)]
Step 1: Chorismate => Anthranilate. Chorismate + Ammonia <=> Anthranilate + Pyruvate + H2O (R00985, EC 4.1.3.27). Catalysed by anthranilate synthase component I: trpE (CpPAT10_2086); anthranilate synthase component II: trpG (CpPAT10_2087). Alternatively: Chorismate + L-Glutamine <=> Anthranilate + Pyruvate + L-Glutamate (R00986, EC 4.1.3.27). Catalysed by anthranilate synthase component I: trpE; anthranilate synthase component II: trpG.
Step 2: Anthranilate => N-(5-Phospho-D-ribosyl)anthranilate. N-(5-Phospho-D-ribosyl)anthranilate + Diphosphate <=> Anthranilate + 5-Phospho-alpha-D-ribose 1-diphosphate (R01073, EC 2.4.2.18). Catalysed by anthranilate phosphoribosyltransferase: trpD (CpPAT10_2088).
Step 3: N-(5-Phospho-D-ribosyl)anthranilate <=> 1-(2-Carboxyphenylamino)-1-deoxy-D-ribulose 5-phosphate (R03509, EC 5.3.1.24). Catalysed by indole-3-glycerol phosphate synthase / phosphoribosylanthranilate isomerase: trpC (CpPAT10_2089); phosphoribosyl isomerase A: hisA.
Step 4: 1-(2-Carboxyphenylamino)-1-deoxy-D-ribulose 5-phosphate => Indoleglycerol phosphate. 1-(2-Carboxyphenylamino)-1-deoxy-D-ribulose 5-phosphate <=> Indoleglycerol phosphate + CO2 + H2O (R03508, EC 4.1.1.48). Catalysed by indole-3-glycerol phosphate synthase: trpC2 (CpPAT10_1347); indole-3-glycerol phosphate synthase / phosphoribosylanthranilate isomerase: trpC.
Step 5: Indoleglycerol phosphate => L-Tryptophan. L-Serine + Indoleglycerol phosphate <=> L-Tryptophan + D-Glyceraldehyde 3-phosphate + H2O (R02722, EC 4.2.1.20). Catalysed by tryptophan synthase alpha chain: trpA (CpPAT10_2091); tryptophan synthase beta chain: trpB (CpPAT10_2090).

[Glycolysis, core module involving three-carbon compounds (module M00002, complete in this genome)]
Step 1: Glycerone phosphate <=> D-Glyceraldehyde 3-phosphate. D-Glyceraldehyde 3-phosphate <=> Glycerone phosphate (R01015, EC 5.3.1.1). Catalysed by triosephosphate isomerase (TIM): tpiA (CpPAT10_1103).
Step 2: D-Glyceraldehyde 3-phosphate <=> 3-Phospho-D-glyceroyl phosphate. D-Glyceraldehyde 3-phosphate + Orthophosphate + NAD+ <=> 3-Phospho-D-glyceroyl phosphate + NADH + H+ (R01061, EC 1.2.1.12). Catalysed by glyceraldehyde 3-phosphate dehydrogenase (phosphorylating): gapA (CpPAT10_0693), gap (CpPAT10_1105).
Step 3: 3-Phospho-D-glyceroyl phosphate <=> 3-Phospho-D-glycerate. ATP + 3-Phospho-D-glycerate <=> ADP + 3-Phospho-D-glyceroyl phosphate (R01512, EC 2.7.2.3). Catalysed by phosphoglycerate kinase: pgk (CpPAT10_1104).
Step 4: 3-Phospho-D-glycerate <=> 2-Phospho-D-glycerate. 2-Phospho-D-glycerate <=> 3-Phospho-D-glycerate (R01518, EC 5.4.2.11). Catalysed by 2,3-bisphosphoglycerate-dependent phosphoglycerate mutase: gpmA (CpPAT10_0263).
Step 5: 2-Phospho-D-glycerate <=> Phosphoenolpyruvate. 2-Phospho-D-glycerate <=> Phosphoenolpyruvate + H2O (R00658, EC 4.2.1.11). Catalysed by enolase 1/2/3: eno (CpPAT10_0712).
Step 6: Phosphoenolpyruvate => Pyruvate. ATP + Pyruvate <=> ADP + Phosphoenolpyruvate (R00200, EC 2.7.1.40). Catalysed by pyruvate kinase: pyk (CpPAT10_1345).

[Threonine biosynthesis, aspartate => homoserine => threonine (module M00018, complete in this genome)]
Step 1: L-Aspartate => 4-Phospho-L-aspartate. Reaction R00480 (lysC), as in step 1 of module M00016.
Step 2: 4-Phospho-L-aspartate => L-Aspartate 4-semialdehyde. Reaction R02291 (asd), as in step 2 of module M00016.
Step 3: L-Aspartate 4-semialdehyde => L-Homoserine. L-Homoserine + NAD+ <=> L-Aspartate 4-semialdehyde + NADH + H+ (R01773, EC 1.1.1.3). Catalysed by homoserine dehydrogenase: thrA (CpPAT10_0831). Alternatively: L-Homoserine + NADP+ <=> L-Aspartate 4-semialdehyde + NADPH + H+ (R01775, EC 1.1.1.3). Catalysed by homoserine dehydrogenase: thrA.
Step 4: L-Homoserine => O-Phospho-L-homoserine. ATP + L-Homoserine <=> ADP + O-Phospho-L-homoserine (R01771, EC 2.7.1.39). Catalysed by homoserine kinase: thrB (CpPAT10_0832).
Step 5: O-Phospho-L-homoserine => L-Threonine. O-Phospho-L-homoserine + H2O <=> L-Threonine + Orthophosphate (R01466, EC 4.2.3.1). Catalysed by threonine synthase: thrC (CpPAT10_1477).

[Ornithine biosynthesis, glutamate => ornithine (module M00028, complete in this genome)]
Step 1: L-Glutamate => N-Acetyl-L-glutamate. Acetyl-CoA + L-Glutamate <=> CoA + N-Acetyl-L-glutamate (R00259, EC 2.3.1.1). Catalysed by glutamate N-acetyltransferase / amino-acid N-acetyltransferase: argJ (CpPAT10_0947); N-acetylglutamate synthase: CpPAT10_1825.
Step 2: N-Acetyl-L-glutamate => N-Acetyl-L-glutamate 5-phosphate. ATP + N-Acetyl-L-glutamate <=> ADP + N-Acetyl-L-glutamate 5-phosphate (R02649, EC 2.7.2.8). Catalysed by acetylglutamate kinase: argB (CpPAT10_0948).
Step 3: N-Acetyl-L-glutamate 5-phosphate => N-Acetyl-L-glutamate 5-semialdehyde. N-Acetyl-L-glutamate 5-semialdehyde + Orthophosphate + NADP+ <=> N-Acetyl-L-glutamate 5-phosphate + NADPH + H+ (R03443, EC 1.2.1.38). Catalysed by N-acetyl-gamma-glutamyl-phosphate reductase: argC (CpPAT10_0946a).
Step 4: N-Acetyl-L-glutamate 5-semialdehyde => N-Acetylornithine. N-Acetylornithine + 2-Oxoglutarate <=> N-Acetyl-L-glutamate 5-semialdehyde + L-Glutamate (R02283, EC 2.6.1.11). Catalysed by acetylornithine/N-succinyldiaminopimelate aminotransferase: argD.
Step 5: N-Acetylornithine => L-Ornithine. N-Acetylornithine + L-Glutamate <=> L-Ornithine + N-Acetyl-L-glutamate (R02282, EC 2.3.1.35). Catalysed by glutamate N-acetyltransferase / amino-acid N-acetyltransferase: argJ.

[Pentose phosphate pathway, non-oxidative phase, fructose-6P => ribose-5P (module M00007, complete in this genome)]
Step 1: D-Fructose 6-phosphate + D-Glyceraldehyde 3-phosphate <=> D-Erythrose 4-phosphate + D-Xylulose 5-phosphate (R01067, EC 2.2.1.1). Catalysed by transketolase: tkt (CpPAT10_1096).
Step 2: D-Erythrose 4-phosphate + D-Fructose 6-phosphate <=> Sedoheptulose 7-phosphate + D-Glyceraldehyde 3-phosphate. Sedoheptulose 7-phosphate + D-Glyceraldehyde 3-phosphate <=> D-Erythrose 4-phosphate + D-Fructose 6-phosphate (R08575, EC 2.2.1.2). Catalysed by transaldolase: tal (CpPAT10_1097).
Step 3: Sedoheptulose 7-phosphate + D-Glyceraldehyde 3-phosphate <=> D-Ribose 5-phosphate + D-Xylulose 5-phosphate (R01641, EC 2.2.1.1). Catalysed by transketolase: tkt.
Step 4: D-Xylulose 5-phosphate <=> D-Ribulose 5-phosphate. D-Ribulose 5-phosphate <=> D-Xylulose 5-phosphate (R01529, EC 5.1.3.1). Catalysed by ribulose-phosphate 3-epimerase: rpe (CpPAT10_1115).
Step 5: D-Ribulose 5-phosphate <=> D-Ribose 5-phosphate. D-Ribose 5-phosphate <=> D-Ribulose 5-phosphate (R01056, EC 5.3.1.6). Catalysed by ribose 5-phosphate isomerase B: rpiB (CpPAT10_1607).

[Serine biosynthesis, glycerate-3P => serine (module M00020, complete in this genome)]
Step 1: 3-Phospho-D-glycerate <=> 3-Phosphonooxypyruvate. 3-Phospho-D-glycerate + NAD+ <=> 3-Phosphonooxypyruvate + NADH + H+ (R01513, EC 1.1.1.95). Catalysed by D-3-phosphoglycerate dehydrogenase / 2-oxoglutarate reductase: serA (CpPAT10_0895).
Step 2: 3-Phosphonooxypyruvate <=> O-Phospho-L-serine. O-Phospho-L-serine + 2-Oxoglutarate <=> 3-Phosphonooxypyruvate + L-Glutamate (R04173, EC 2.6.1.52). Catalysed by phosphoserine aminotransferase: serC (CpPAT10_0605).
Step 3: O-Phospho-L-serine => L-Serine. O-Phospho-L-serine + H2O <=> L-Serine + Orthophosphate (R00582, EC 3.1.3.3). Catalysed by phosphoserine phosphatase: serB (CpPAT10_1665).

[Citrate cycle, first carbon oxidation, oxaloacetate => 2-oxoglutarate (module M00010, complete in this genome)]
Step 1: Oxaloacetate + Acetyl-CoA => Citrate. Citrate + CoA <=> Acetyl-CoA + H2O + Oxaloacetate (R00351, EC 2.3.3.1). Catalysed by citrate synthase: gltA (CpPAT10_0606).
Step 2: Citrate => Isocitrate. Citrate <=> cis-Aconitate + H2O (R01325, EC 4.2.1.3). Catalysed by aconitate hydratase A / 2-methylisocitrate dehydratase: acnA (CpPAT10_1074). Then: Isocitrate <=> cis-Aconitate + H2O (R01900, EC 4.2.1.3). Catalysed by aconitate hydratase A / 2-methylisocitrate dehydratase: acnA. Alternatively: Citrate <=> Isocitrate (R01324, EC 4.2.1.3). Catalysed by aconitate hydratase A / 2-methylisocitrate dehydratase: acnA.
Step 3: Isocitrate => 2-Oxoglutarate. Isocitrate + NADP+ <=> Oxalosuccinate + NADPH + H+ (R01899, EC 1.1.1.42). Catalysed by isocitrate dehydrogenase: icd (CpPAT10_0461). Then: Oxalosuccinate <=> 2-Oxoglutarate + CO2 (R00268, EC 1.1.1.42). Catalysed by isocitrate dehydrogenase: icd. Alternatively: Isocitrate + NADP+ <=> 2-Oxoglutarate + CO2 + NADPH + H+ (R00267, EC 1.1.1.42). Catalysed by isocitrate dehydrogenase: icd.

[Proline biosynthesis, glutamate => proline (module M00015, complete in this genome)]
Step 1: L-Glutamate => L-Glutamyl 5-phosphate. ATP + L-Glutamate <=> ADP + L-Glutamyl 5-phosphate (R00239, EC 2.7.2.11). Catalysed by glutamate 5-kinase: proB (CpPAT10_1584).
Step 2: L-Glutamyl 5-phosphate => L-Glutamate 5-semialdehyde. L-Glutamate 5-semialdehyde + Orthophosphate + NADP+ <=> L-Glutamyl 5-phosphate + NADPH + H+ (R03313, EC 1.2.1.41). Catalysed by glutamate-5-semialdehyde dehydrogenase: proA (CpPAT10_1580).
Step 3: L-Glutamate 5-semialdehyde => (S)-1-Pyrroline-5-carboxylate. L-Glutamate 5-semialdehyde <=> (S)-1-Pyrroline-5-carboxylate + H2O (R03314). Non-enzymatic.
Step 4: (S)-1-Pyrroline-5-carboxylate => L-Proline. L-Proline + NADP+ <=> (S)-1-Pyrroline-5-carboxylate + NADPH + H+ (R01251, EC 1.5.1.2). Catalysed by pyrroline-5-carboxylate reductase: proC (CpPAT10_0269).

[Arginine biosynthesis, ornithine => arginine (module M00844, complete in this genome)]
Step 1: Carbamoyl phosphate + L-Ornithine => L-Citrulline. Carbamoyl phosphate + L-Ornithine <=> Orthophosphate + L-Citrulline (R01398, EC 2.1.3.3). Catalysed by ornithine carbamoyltransferase: argF (CpPAT10_0950).
Step 2: L-Citrulline + L-Aspartate => N-(L-Arginino)succinate. ATP + L-Citrulline + L-Aspartate <=> AMP + Diphosphate + N-(L-Arginino)succinate (R01954, EC 6.3.4.5). Catalysed by argininosuccinate synthase: argG (CpPAT10_0952).
Step 3: N-(L-Arginino)succinate => L-Arginine + Fumarate. N-(L-Arginino)succinate <=> Fumarate + L-Arginine (R01086, EC 4.3.2.1). Catalysed by argininosuccinate lyase: argH (CpPAT10_0953).

[Cysteine biosynthesis, serine => cysteine (module M00021, complete in this genome)]
Step 1: L-Serine => O-Acetyl-L-serine. L-Serine + Acetyl-CoA <=> O-Acetyl-L-serine + CoA (R00586, EC 2.3.1.30). Catalysed by serine O-acetyltransferase: cysE (CpPAT10_1700).
Step 2: O-Acetyl-L-serine + Hydrogen sulfide => L-Cysteine. O-Acetyl-L-serine + Hydrogen sulfide <=> L-Cysteine + Acetate (R00897, EC 2.5.1.47). Catalysed by cysteine synthase: cysK (CpPAT10_1699).

[Valine/isoleucine biosynthesis, pyruvate => valine / 2-oxobutanoate => isoleucine (module M00019, partly present)]
Step 1: Pyruvate => (S)-2-Acetolactate. (S)-2-Acetolactate + CO2 <=> 2 Pyruvate (R00226, EC 2.2.1.6). Catalysed by acetolactate synthase I/III small subunit: ilvH (CpPAT10_0890).
Step 2: (S)-2-Acetolactate <=> 3-Hydroxy-3-methyl-2-oxobutanoic acid (R05071, EC 1.1.1.86). Catalysed by ketol-acid reductoisomerase: ilvC (CpPAT10_0891).
Step 3: 3-Hydroxy-3-methyl-2-oxobutanoic acid => (R)-2,3-Dihydroxy-3-methylbutanoate. (R)-2,3-Dihydroxy-3-methylbutanoate + NADP+ <=> 3-Hydroxy-3-methyl-2-oxobutanoic acid + NADPH + H+ (R04440, EC 1.1.1.86). Catalysed by ketol-acid reductoisomerase: ilvC.
- Alternative to steps 2-3: (S)-2-Acetolactate => (R)-2,3-Dihydroxy-3-methylbutanoate. (R)-2,3-Dihydroxy-3-methylbutanoate + NADP+ <=> (S)-2-Acetolactate + NADPH + H+ (R04439, EC 1.1.1.86). Catalysed by ketol-acid reductoisomerase: ilvC.
Step 4: (R)-2,3-Dihydroxy-3-methylbutanoate => 3-Methyl-2-oxobutanoic acid. (R)-2,3-Dihydroxy-3-methylbutanoate <=> 3-Methyl-2-oxobutanoic acid + H2O (R04441, EC 4.2.1.9). Catalysed by dihydroxy-acid dehydratase: ilvD (CpPAT10_0885).
Step 5: 3-Methyl-2-oxobutanoic acid <=> L-Valine. L-Valine + 2-Oxoglutarate <=> 3-Methyl-2-oxobutanoic acid + L-Glutamate (R01214, EC 2.6.1.42). Catalysed by branched-chain amino acid aminotransferase: ilvE (CpPAT10_1429).
Step 6: New starting compound: 2-Oxobutanoate => (S)-2-Aceto-2-hydroxybutanoate. Pyruvate + 2-Oxobutanoate <=> (S)-2-Aceto-2-hydroxybutanoate + CO2 (R08648, EC 2.2.1.6). Catalysed by acetolactate synthase I/III small subunit: ilvH.
Step 7: (S)-2-Aceto-2-hydroxybutanoate <=> (R)-3-Hydroxy-3-methyl-2-oxopentanoate (R05069, EC 1.1.1.86). Catalysed by ketol-acid reductoisomerase: ilvC.
Step 8: (R)-3-Hydroxy-3-methyl-2-oxopentanoate => (R)-2,3-Dihydroxy-3-methylpentanoate. (R)-2,3-Dihydroxy-3-methylpentanoate + NADP+ <=> (R)-3-Hydroxy-3-methyl-2-oxopentanoate + NADPH + H+ (R05068, EC 1.1.1.86). Catalysed by ketol-acid reductoisomerase: ilvC.
Step 9: (R)-2,3-Dihydroxy-3-methylpentanoate => (S)-3-Methyl-2-oxopentanoic acid. (R)-2,3-Dihydroxy-3-methylpentanoate <=> (S)-3-Methyl-2-oxopentanoic acid + H2O (R05070, EC 4.2.1.9). Catalysed by dihydroxy-acid dehydratase: ilvD.
Step 10: (S)-3-Methyl-2-oxopentanoic acid <=> L-Isoleucine. L-Isoleucine + 2-Oxoglutarate <=> (S)-3-Methyl-2-oxopentanoic acid + L-Glutamate (R02199, EC 2.6.1.42). Catalysed by branched-chain amino acid aminotransferase: ilvE.

[Phenylalanine biosynthesis, chorismate => phenylpyruvate => phenylalanine (module M00024, partly present)]
Step 1: Chorismate <=> Prephenate (R01715, EC 5.4.99.5). Catalysed by chorismate mutase: tyrA (CpPAT10_0641).
Step 2: Prephenate => Phenylpyruvate. Prephenate <=> Phenylpyruvate + H2O + CO2 (R01373, EC 4.2.1.51). Catalysed by prephenate dehydratase: pheA (CpPAT10_1986).
Step 3: Phenylpyruvate => L-Phenylalanine. L-Phenylalanine + 2-Oxoglutarate <=> Phenylpyruvate + L-Glutamate (R00694, EC 2.6.1.9). Catalysed by histidinol-phosphate aminotransferase: pat, hisC, cobC.

[Tyrosine biosynthesis, chorismate => HPP => tyrosine (module M00025, partly present)]
Step 1: Chorismate => Prephenate. Reaction R01715 (tyrA), as in step 1 of module M00024.
Step 2: Prephenate => 3-(4-Hydroxyphenyl)pyruvate. Prephenate + NAD+ <=> 3-(4-Hydroxyphenyl)pyruvate + CO2 + NADH + H+ (R01728, EC 1.3.1.12). Catalysed by prephenate dehydrogenase: tyrA (CpPAT10_0132).
Step 3: 3-(4-Hydroxyphenyl)pyruvate => L-Tyrosine. L-Tyrosine + 2-Oxoglutarate <=> 3-(4-Hydroxyphenyl)pyruvate + L-Glutamate (R00734, EC 2.6.1.9). Catalysed by histidinol-phosphate aminotransferase: pat, hisC, cobC.

[Isoleucine biosynthesis, pyruvate => 2-oxobutanoate (module M00535, partly present)]
Step 1: Pyruvate => (R)-2-Methylmalate. Reaction R07399. No gene is listed for this step.
Step 2: (R)-2-Methylmalate => 2-Methylmaleate. (R)-2-Methylmalate <=> 2-Methylmaleate + H2O (R03896, EC 4.2.1.35). Catalysed by 3-isopropylmalate/(R)-2-methylmalate dehydratase large subunit: leuC (CpPAT10_0907); 3-isopropylmalate/(R)-2-methylmalate dehydratase small subunit: leuD (CpPAT10_0908).
Step 3: 2-Methylmaleate => D-erythro-3-Methylmalate. 2-Methylmaleate + H2O <=> D-erythro-3-Methylmalate (R03898, EC 4.2.1.35). Catalysed by 3-isopropylmalate/(R)-2-methylmalate dehydratase large subunit: leuC; 3-isopropylmalate/(R)-2-methylmalate dehydratase small subunit: leuD.
Step 4: D-erythro-3-Methylmalate => 2-Oxobutanoate. 2-Oxobutanoate + CO2 + NADH + H+ <=> D-erythro-3-Methylmalate + NAD+ (R00994, EC 1.1.1.85). Catalysed by 3-isopropylmalate dehydrogenase: leuB (CpPAT10_0896).

[Formaldehyde assimilation, ribulose monophosphate pathway (module M00345, partly present)]
Step 1: D-Ribulose 5-phosphate + Formaldehyde <=> D-arabino-Hex-3-ulose 6-phosphate. Reaction R05338. No gene is listed for this step.
Step 2: D-arabino-Hex-3-ulose 6-phosphate <=> D-Fructose 6-phosphate. Reaction R05339. No gene is listed for this step.
Step 3: D-Fructose 6-phosphate <=> D-Fructose 1,6-bisphosphate. ATP + D-Fructose 6-phosphate <=> ADP + D-Fructose 1,6-bisphosphate (R00756, EC 2.7.1.11). Catalysed by ATP-dependent phosphofructokinase / diphosphate-dependent phosphofructokinase: pfkA (CpPAT10_0878).
Step 4: D-Fructose 1,6-bisphosphate <=> D-Glyceraldehyde 3-phosphate. D-Fructose 1,6-bisphosphate <=> Glycerone phosphate + D-Glyceraldehyde 3-phosphate (R01068, EC 4.1.2.13). Catalysed by fructose-bisphosphate aldolase, class II: fbaA (CpPAT10_1864).

[Further reactions]
- L-Homocysteine => L-Methionine. 5-Methyltetrahydrofolate + L-Homocysteine <=> Tetrahydrofolate + L-Methionine (R00946, EC 2.1.1.13). Catalysed by 5-methyltetrahydrofolate--homocysteine methyltransferase: metH (CpPAT10_1046).
- L-Methionine => S-Adenosyl-L-methionine. Orthophosphate + Diphosphate + S-Adenosyl-L-methionine <=> ATP + L-Methionine + H2O (R00177, EC 2.5.1.6). Catalysed by S-adenosylmethionine synthetase: metK (CpPAT10_1120).
- L-Arogenate => L-Phenylalanine. L-Arogenate <=> L-Phenylalanine + H2O + CO2 (R00691, EC 4.2.1.51). Catalysed by prephenate dehydratase: pheA.
- L-Serine + L-Homocysteine => L-Cystathionine. L-Serine + L-Homocysteine <=> L-Cystathionine + H2O (R01290, EC 4.2.1.22). Catalysed by cystathionine beta-synthase: cbs (CpPAT10_0620).
- D-Ribose 5-phosphate => 5-Phospho-alpha-D-ribose 1-diphosphate. ATP + D-Ribose 5-phosphate <=> AMP + 5-Phospho-alpha-D-ribose 1-diphosphate (R01049, EC 2.7.6.1). Catalysed by ribose-phosphate pyrophosphokinase: prsA (CpPAT10_0703).
- Pyruvate => Oxaloacetate. ATP + Pyruvate + HCO3- <=> ADP + Orthophosphate + Oxaloacetate (R00344, EC 6.4.1.1). Catalysed by pyruvate carboxylase: pyc (CpPAT10_0478).
- 3-Methyl-2-oxobutanoic acid => alpha-Isopropylmalate. alpha-Isopropylmalate + CoA <=> Acetyl-CoA + 3-Methyl-2-oxobutanoic acid + H2O (R01213, EC 2.3.3.13). Catalysed by 2-isopropylmalate synthase: leuA (CpPAT10_0161).
- alpha-Isopropylmalate => (2R,3S)-3-Isopropylmalate. (2R,3S)-3-Isopropylmalate <=> alpha-Isopropylmalate (R10170, EC 4.2.1.33). Catalysed by 3-isopropylmalate/(R)-2-methylmalate dehydratase large subunit: leuC; 3-isopropylmalate/(R)-2-methylmalate dehydratase small subunit: leuD.
- (2R,3S)-3-Isopropylmalate => 4-Methyl-2-oxopentanoate. (2R,3S)-3-Isopropylmalate + NAD+ <=> 4-Methyl-2-oxopentanoate + CO2 + NADH + H+ (R10052, EC 1.1.1.85). Catalysed by 3-isopropylmalate dehydrogenase: leuB.
- L-Aspartate => L-Asparagine. ATP + L-Aspartate + L-Glutamine + H2O <=> AMP + Diphosphate + L-Asparagine + L-Glutamate (R00578, EC 6.3.5.4). Catalysed by asparagine synthase (glutamine-hydrolysing): asnB (CpPAT10_1423).
- L-Glutamate => L-Glutamine. ATP + L-Glutamate + Ammonia <=> ADP + Orthophosphate + L-Glutamine (R00253, EC 6.3.1.2). Catalysed by glutamine synthetase: glnA (CpPAT10_1441), glnA2 (CpPAT10_1482).
- Glycine <=> L-Serine. 5,10-Methylenetetrahydrofolate + Glycine + H2O <=> Tetrahydrofolate + L-Serine (R00945, EC 2.1.2.1). Catalysed by glycine hydroxymethyltransferase: glyA (CpPAT10_0726).
- L-Serine => Pyruvate. L-Serine <=> Pyruvate + Ammonia (R00220, EC 4.3.1.17). Catalysed by L-serine dehydratase: sdaA (CpPAT10_0371), sdaB (CpPAT10_1155).
- 2-Oxoglutarate <=> L-Glutamate. L-Alanine + 2-Oxoglutarate <=> Pyruvate + L-Glutamate (R00258, EC 2.6.1.2). Catalysed by alanine-synthesizing transaminase: aspC (CpPAT10_1931).
- (S)-1-Pyrroline-5-carboxylate => L-Proline. L-Proline + NAD+ <=> (S)-1-Pyrroline-5-carboxylate + NADH + H+ (R01248, EC 1.5.1.2). Catalysed by pyrroline-5-carboxylate reductase: proC.
- O-Phospho-L-serine => L-Cysteine. O-Phospho-L-serine + Hydrogen sulfide <=> L-Cysteine + Orthophosphate (R07274, EC 2.5.1.47). Catalysed by cysteine synthase: cysK.
- L-Histidinol => L-Histidine. L-Histidinol + 2 NAD+ + H2O <=> L-Histidine + 2 NADH + 2 H+ (R01158, EC 1.1.1.23). Catalysed by histidinol dehydrogenase: hisD.
- L-Leucine <=> 4-Methyl-2-oxopentanoate. L-Leucine + 2-Oxoglutarate <=> 4-Methyl-2-oxopentanoate + L-Glutamate (R01090, EC 2.6.1.42). Catalysed by branched-chain amino acid aminotransferase: ilvE.

[Modules complete in this genome]
- Serine biosynthesis, glycerate-3P => serine (M00020)
- Cysteine biosynthesis, serine => cysteine (M00021)
- Shikimate pathway, phosphoenolpyruvate + erythrose-4P => chorismate (M00022)
- Tryptophan biosynthesis, chorismate => tryptophan (M00023)
- Histidine biosynthesis, PRPP => histidine (M00026)
- Ornithine biosynthesis, glutamate => ornithine (M00028)
- Citrate cycle, first carbon oxidation, oxaloacetate => 2-oxoglutarate (M00010)
- Glycolysis, core module involving three-carbon compounds (M00002)
- PRPP biosynthesis, ribose-5P => PRPP (M00005)
- Pentose phosphate pathway, non-oxidative phase, fructose-6P => ribose-5P (M00007)
- Proline biosynthesis, glutamate => proline (M00015)
- Lysine biosynthesis, succinyl-DAP pathway, aspartate => lysine (M00016)
- Threonine biosynthesis, aspartate => homoserine => threonine (M00018)
- Leucine biosynthesis, 2-oxoisovalerate => 2-oxoisocaproate (M00432)
- Arginine biosynthesis, ornithine => arginine (M00844)
